AGORA2 Campylobacter coli 111 3: Galactose metabolism
Organism: Campylobacter coli 111 3
4 reactions and 10 genes.

reaction | equation | compartment | EC | gene rule | PMID
2-dehydro-3-deoxy-6-phosphogalactonate aldolase | 2-Dehydro-3-deoxy-D-galactonate 6-phosphate <=> Glyceraldehyde 3-phosphate + Pyruvate | cytosol | 4.1.2.21 | CCO1_RS06190 or dba or FOC43_RS05680 or WP_002781377.1 | -
UTP-Glucose-1-Phosphate Uridylyltransferase | D-Glucose 1-phosphate + H+ + UTP <=> Diphosphate + UDPglucose | cytosol | 2.7.7.9 | galU or CCO1_RS05040 | -
UDPglucose 4-Epimerase | UDPglucose <=> UDP-D-galactose(2-) | cytosol | 5.1.3.2 | CCO1_RS06380 or WP_002777216.1 or CCO1_RS01130 | -
1,4-Lactone hydroxyacylhydrolase | 1,4-Lactone + H2O <=> 4-Hydroxyacid + H+ | cytosol | - | WP_002810734.1 | -